Pyruvate Metabolism in an organism or community that the file does not name
Subsystem of iJL197 (jclachance/iJL208), a genome-scale metabolic model of an organism or community that the file does not name. It holds 3 reactions and 3 genes.

- Acetate + ATP <-> Acetyl phosphate + ADP in the cytosol. acetate kinase (EC 2.7.2.1, 2.7.2.15), encoded by ackA.
- Acetyl-CoA + Phosphate <-> Acetyl phosphate + CoA in the cytosol. phosphotransacetylase (EC 2.3.1.8), encoded by Mfl043.
- L-Lactate + NAD+ <-> H+ + NADH + Pyruvate in the cytosol. L-lactate dehydrogenase (EC 1.1.1.27), encoded by ldh.